1009464.3 (emmamglass/PATHGENN): Alanine, aspartate and glutamate metabolism
Organism: Gardnerella vaginalis HMP9231
11 reactions and 14 genes.
The model file names no subsystems; reactions are grouped by the subsystem or pathway that their identifiers have in BiGG, VMH, KEGG or MetaCyc, so a group may be only a fragment of its pathway.
Identifiers like frc:KX01_641 are KEGG genes, often of other species, which seem to stand in for this genome's matching genes.

reaction | equation | compartment | EC | gene rule | PMID
ASNN | L-Asparagine + H2O -> NH3 + L-Aspartate | cytosol | 3.5.1.1, 3.5.1.38 | frc:KX01_641 | -
ARGSS | L-Aspartate + Citrulline + ATP -> L-Argininosuccinate + PPi + AMP + 2 H+ | cytosol | 6.3.4.5 | gvh:HMPREF9231_0963 | -
2-(Nomega-L-arginino)succinate arginine-lyase (fumarate-forming) | L-Argininosuccinate <-> L-Arginine + Fumarate | cytosol | 4.3.2.1 | gvh:HMPREF9231_0962 | -
2-oxoglutarate-glutamate aminotransferase | 2-Oxoglutarate + L-Aspartate <-> L-Glutamate + Oxaloacetate | cytosol | 2.6.1.1 | gvh:HMPREF9231_1230 | -
Glutamate-Ammonia Ligase | ATP + NH3 + L-Glutamate -> ADP + Phosphate + L-Glutamine + H+ | cytosol | 6.3.1.2 | gvh:HMPREF9231_1121 or gvg:HMPREF0421_20521 | -
GLUN | H2O + L-Glutamine -> NH3 + L-Glutamate | cytosol | 3.5.1.2, 3.5.1.38, 6.3.5.4 | gvh:HMPREF9231_0807 or haxi:HAALTHF_04080n or gvh:HMPREF9231_0806 | -
GOGAT | NADP + 2 L-Glutamate <-> NADPH + 2-Oxoglutarate + L-Glutamine + H+ | cytosol | 1.4.1.13 | pho:PH0876 or dps:DP0632 | -
Glutamate Dehydrogenase 2 | H2O + NADP + L-Glutamate <-> NADPH + NH3 + 2-Oxoglutarate + H+ | cytosol | 1.4.1.3, 1.4.1.4 | pho:PH0876 or dps:DP0632 | -
ALT | 2-Oxoglutarate + L-Alanine <-> Pyruvate + L-Glutamate | cytosol | 2.6.1.2 | gvh:HMPREF9231_0773 or gvh:HMPREF9231_0108 | -
Glucosamine--Fructose-6-Phosphate Aminotransferase (Isomerizing) | L-Glutamine + D-fructose-6-phosphate <-> L-Glutamate + D-Glucosamine phosphate | cytosol | 2.6.1.16 | gvh:HMPREF9231_0647 | -
(S)-1-Pyrroline-5-Carboxylate:Nadp+ Oxidoreductase | 2 H2O + NADP + 1-Pyrroline-5-carboxylate <-> NADPH + L-Glutamate + H+ | cytosol | 1.5.1.12 | - | -